One subsystem of Bradyrhizobium japonicum USDA 110 (ModelSEED/ProjectNotebooks), a genome-scale metabolic model of Bradyrhizobium diazoefficiens USDA 110: 8 reactions and 7 genes.
The model file names no subsystems; reactions are grouped by the subsystem or pathway that their identifiers have in BiGG, VMH, KEGG or MetaCyc, so a group may be only a fragment of its pathway.

1. ATP:thiamin pyrophosphotransferase, EC 2.7.6.2
   Thiamin + ATP <=> AMP + TPP  (cytosol)
   Genes: GAP

2. ATP:thiamin-phosphate phosphotransferase, EC 2.7.4.16
   ATP + Thiamine phosphate <=> ADP + TPP  (cytosol)
   Genes: peg_5027

3. Thiamin hydrolase, EC 3.5.99.2
   Thiamin + H2O <=> H+ + Toxopyrimidine + 4-Methyl-5--2-hydroxyethyl-thiazole  (cytosol)
   Genes: peg_7388

4. ATP:4-amino-5-hydroxymethyl-2-methylpyrimidine 5-phosphotransferase, EC 2.7.1.49
   Toxopyrimidine + ATP <=> 4-Amino-5-phosphomethyl-2-methylpyrimidine + ADP  (cytosol)
   Genes: peg_5905

5. ATP:4-amino-2-methyl-5-phosphomethylpyrimidine phosphotransferase, EC 2.7.4.7
   4-Amino-5-phosphomethyl-2-methylpyrimidine + ATP <=> 4-Amino-2-methyl-5-diphosphomethylpyrimidine + ADP  (cytosol)
   Genes: peg_5905

6. 2-Methyl-4-amino-5-hydroxymethylpyrimidine-diphosphate:4-methyl-5-, EC 2.5.1.3
   H+ + 4-Amino-2-methyl-5-diphosphomethylpyrimidine + 4-Methyl-5--2-phosphoethyl-thiazole <=> PPi + Thiamine phosphate  (cytosol)
   Genes: peg_6658

7. 1-Deoxy-D-xylulose-5-phosphate pyruvate-lyase (carboxylating), EC 2.2.1.7
   H+ + Glyceraldehyde3-phosphate + Pyruvate => CO2 + 1-deoxy-D-xylulose5-phosphate  (cytosol)
   Genes: peg_2651

8. glycine oxidase, EC 1.4.3.19
   Glycine => 3 H+ + Iminoglycine  (cytosol)
   Genes: peg_6655

Genes: peg_6658, peg_5027, GAP, peg_7388, peg_2651, peg_6655, peg_5905

Subsystem: Thiamine metabolism